One subsystem of 1512.95 (emmamglass/ProbioticsAndWomensHealth), a genome-scale metabolic model of [Clostridium] symbiosum: 9 reactions and 10 genes.
The model file names no subsystems; reactions are grouped by the subsystem or pathway that their identifiers have in BiGG, VMH, KEGG or MetaCyc, so a group may be only a fragment of its pathway.
The model names genes by KEGG entries, such as cso:CLS_18490. These are probably homologs, not this organism's own genes.

1. Hydroxyethylthiazole Kinase, EC 2.7.1.50
   4-Methyl-5--2-hydroxyethyl-thiazole + ATP ⇌ 4-Methyl-5--2-phosphoethyl-thiazole + ADP + H+  (cytosol)
   Genes: cso:CLS_18490

2. Tmp-Ppase, EC 2.5.1.3
   H+ + 4-Methyl-5--2-phosphoethyl-thiazole + 4-Amino-2-methyl-5-diphosphomethylpyrimidine ⇌ PPi + Thiamine phosphate  (cytosol)
   Genes: cso:CLS_18500

3. Rxnqt-4191.D, EC 3.1.3.-, 3.1.3.100, 3.1.3.2
   Thiamine phosphate + H2O → Thiamin + Phosphate + H+  (cytosol)
   Genes: mbak:MSBR3_0341 or psuu:Psuf_007680 or cso:CLS_27050 or llm:llmg_1854

4. Thiamine Pyrophosphokinase, EC 2.7.6.2
   ATP + Thiamin ⇌ AMP + TPP + H+  (cytosol)
   Genes: cso:CLS_27030

5. Thiamin Diphosphate Phosphohydrolase, EC 3.6.1.15
   H2O + TPP ⇌ Phosphate + H+ + Thiamine phosphate  (cytosol)
   Genes: mbak:MSBR3_0341 or psuu:Psuf_007680 or cso:CLS_27050

6. ATP:thiamine phosphotransferase, EC 2.7.1.89
   ADP + Thiamine phosphate → ATP + Thiamin  (cytosol)
   Genes: mea:Mex_1p1683

7. Hydroxymethylpyrimidine Kinase (Phosphorylating), EC 2.7.1.49
   Toxopyrimidine + ATP ⇌ ADP + H+ + 4-Amino-5-phosphomethyl-2-methylpyrimidine  (cytosol)
   Genes: fpra:CG447_13965

8. Hydroxymethylpyrimidine Phosphokinase, EC 2.7.4.7
   4-Amino-5-phosphomethyl-2-methylpyrimidine + ATP ⇌ 4-Amino-2-methyl-5-diphosphomethylpyrimidine + ADP  (cytosol)
   Genes: fpra:CG447_13965

9. 1-Deoxy-D-Xylulose-5-Phosphate Synthase, EC 2.2.1.7
   Pyruvate + H+ + Glyceraldehyde3-phosphate → 1-deoxy-D-xylulose5-phosphate + CO2  (cytosol)
   Genes: csh:Closa_3236

Genes: mbak:MSBR3_0341, psuu:Psuf_007680, cso:CLS_27050, llm:llmg_1854, mea:Mex_1p1683, cso:CLS_18490, cso:CLS_27030, fpra:CG447_13965, csh:Closa_3236, cso:CLS_18500

Subsystem: Thiamine metabolism